# Biosynthesis of cofactors - Thermococcus sp. AM4
KEGG pathway tha01240
Organism: Thermococcus sp. AM4 (Prokaryotes > Archaea > Methanobacteriota > Thermococcus)
Derived from the reference map by orthology, which does not show that the pathway is active here.
Class: Pathway map

Coenzyme A biosynthesis, archaea, 2-oxoisovalerate => 4-phosphopantoate => CoA (module M00914, complete in this genome)
1. 3-Methyl-2-oxobutanoic acid => 2-Dehydropantoate. 5,10-Methylenetetrahydrofolate + 3-Methyl-2-oxobutanoic acid + H2O <=> Tetrahydrofolate + 2-Dehydropantoate (R01226, EC 2.1.2.11). Catalysed by 3-methyl-2-oxobutanoate hydroxymethyltransferase: TAM4_1533.
2. 2-Dehydropantoate => (R)-Pantoate. (R)-Pantoate + NADP+ <=> 2-Dehydropantoate + NADPH + H+ (R02472, EC 1.1.1.169). Catalysed by 2-dehydropantoate 2-reductase: TAM4_1233.
3. (R)-Pantoate => (R)-4-Phosphopantoate. ATP + (R)-Pantoate <=> ADP + (R)-4-Phosphopantoate (R09378, EC 2.7.1.169). Catalysed by pantoate kinase: TAM4_1508.
4. (R)-4-Phosphopantoate => D-4'-Phosphopantothenate. ATP + (R)-4-Phosphopantoate + beta-Alanine <=> AMP + Diphosphate + D-4'-Phosphopantothenate (R09379, EC 6.3.2.36). Catalysed by 4-phosphopantoate---beta-alanine ligase: TAM4_1085.
5. D-4'-Phosphopantothenate => (R)-4'-Phosphopantothenoyl-L-cysteine. CTP + D-4'-Phosphopantothenate + L-Cysteine <=> CMP + Diphosphate + (R)-4'-Phosphopantothenoyl-L-cysteine (R04231, EC 6.3.2.5). Catalysed by phosphopantothenoylcysteine decarboxylase / phosphopantothenate---cysteine ligase: TAM4_1495.
6. (R)-4'-Phosphopantothenoyl-L-cysteine => Pantetheine 4'-phosphate. (R)-4'-Phosphopantothenoyl-L-cysteine <=> Pantetheine 4'-phosphate + CO2 (R03269, EC 4.1.1.36). Catalysed by phosphopantothenoylcysteine decarboxylase / phosphopantothenate---cysteine ligase: TAM4_1495.
7. Pantetheine 4'-phosphate => Dephospho-CoA. ATP + Pantetheine 4'-phosphate <=> Diphosphate + Dephospho-CoA (R03035, EC 2.7.7.3). Catalysed by pantetheine-phosphate adenylyltransferase: TAM4_1132.
8. Dephospho-CoA => CoA. GTP + Dephospho-CoA <=> GDP + CoA (R12608, EC 2.7.1.237). Catalysed by GTP-dependent dephospho-CoA kinase: TAM4_775.

Pyrimidine ribonucleotide biosynthesis, UMP => UDP/UTP,CDP/CTP (module M00052, complete in this genome)
1. UMP <=> UDP. ATP + UMP <=> ADP + UDP (R00158, EC 2.7.4.22). Catalysed by uridylate kinase: TAM4_1249.
2. UDP <=> UTP. ATP + UDP <=> ADP + UTP (R00156, EC 2.7.4.6). Catalysed by nucleoside-diphosphate kinase: TAM4_303.
3. UTP => CTP. ATP + UTP + Ammonia <=> ADP + Orthophosphate + CTP (R00571, EC 6.3.4.2). Catalysed by CTP synthase: TAM4_1582. Alternatively: ATP + UTP + L-Glutamine + H2O <=> ADP + Orthophosphate + CTP + L-Glutamate (R00573, EC 6.3.4.2). Catalysed by CTP synthase: TAM4_1582.
4. CTP <=> CDP. ATP + CDP <=> ADP + CTP (R00570, EC 2.7.4.6). Catalysed by nucleoside-diphosphate kinase: TAM4_303.

Molybdenum cofactor biosynthesis, GTP => molybdenum cofactor (module M00880, complete in this genome)
1. GTP => (8S)-3',8-Cyclo-7,8-dihydroguanosine 5'-triphosphate. GTP + S-Adenosyl-L-methionine + Reduced acceptor <=> (8S)-3',8-Cyclo-7,8-dihydroguanosine 5'-triphosphate + 5'-Deoxyadenosine + L-Methionine + Acceptor (R09394, EC 4.1.99.22). Catalysed by GTP 3',8-cyclase: TAM4_135.
2. (8S)-3',8-Cyclo-7,8-dihydroguanosine 5'-triphosphate => Precursor Z. (8S)-3',8-Cyclo-7,8-dihydroguanosine 5'-triphosphate + H2O <=> Precursor Z + Diphosphate (R11372, EC 4.6.1.17). Catalysed by cyclic pyranopterin monophosphate synthase: TAM4_591.
3. Precursor Z => Molybdopterin. Precursor Z + 2 Thiocarboxy-[sulfur-carrier protein] <=> Molybdopterin + 2 Sulfur-carrier protein (R09395, EC 2.8.1.12). Catalysed by molybdopterin synthase catalytic subunit: TAM4_1214.
4. Molybdopterin => Adenylated molybdopterin. ATP + Molybdopterin <=> Diphosphate + Adenylated molybdopterin (R09726, EC 2.7.7.75). Catalysed by molybdopterin adenylyltransferase: TAM4_1663.
5. Adenylated molybdopterin => Molybdoenzyme molybdenum cofactor. Adenylated molybdopterin + Molybdate <=> Molybdoenzyme molybdenum cofactor + AMP + H2O (R09735, EC 2.10.1.1). Catalysed by molybdopterin molybdotransferase: TAM4_1767, TAM4_250.

Adenine ribonucleotide biosynthesis, IMP => ADP,ATP (module M00049, complete in this genome)
1. IMP => N6-(1,2-Dicarboxyethyl)-AMP. GTP + IMP + L-Aspartate <=> GDP + Orthophosphate + N6-(1,2-Dicarboxyethyl)-AMP (R01135, EC 6.3.4.4). Catalysed by adenylosuccinate synthase: TAM4_496.
2. N6-(1,2-Dicarboxyethyl)-AMP => AMP. N6-(1,2-Dicarboxyethyl)-AMP <=> Fumarate + AMP (R01083, EC 4.3.2.2). Catalysed by adenylosuccinate lyase: TAM4_1561.
3. AMP => ADP. ATP + AMP <=> 2 ADP (R00127, EC 2.7.4.3). Catalysed by adenylate kinase: TAM4_144, TAM4_148, TAM4_927; adenylate kinase: TAM4_1872.
4. ADP => ATP. ATP + NDP <=> ADP + Nucleoside triphosphate (R00331, EC 2.7.4.6). Catalysed by nucleoside-diphosphate kinase: TAM4_303.

Riboflavin biosynthesis, plants and bacteria, GTP => riboflavin/FMN/FAD (module M00125, partly present)
1. GTP => 2,5-Diamino-6-(5-phospho-D-ribosylamino)pyrimidin-4(3H)-one. GTP + 4 H2O <=> Formate + 2,5-Diamino-6-(5-phospho-D-ribosylamino)pyrimidin-4(3H)-one + 2 Orthophosphate (R00425, EC 3.5.4.25). Catalysed by 3,4-dihydroxy 2-butanone 4-phosphate synthase / GTP cyclohydrolase II: TAM4_2081.
2. 2,5-Diamino-6-(5-phospho-D-ribosylamino)pyrimidin-4(3H)-one => 5-Amino-6-(5'-phosphoribosylamino)uracil. 2,5-Diamino-6-(5-phospho-D-ribosylamino)pyrimidin-4(3H)-one + H2O <=> 5-Amino-6-(5'-phosphoribosylamino)uracil + Ammonia (R03459, EC 3.5.4.26). Catalysed by diaminohydroxyphosphoribosylaminopyrimidine deaminase / 5-amino-6-(5-phosphoribosylamino)uracil reductase: TAM4_1909.
3. 5-Amino-6-(5'-phosphoribosylamino)uracil => 5-Amino-6-(5'-phospho-D-ribitylamino)uracil. 5-Amino-6-(5'-phospho-D-ribitylamino)uracil + NADP+ <=> 5-Amino-6-(5'-phosphoribosylamino)uracil + NADPH + H+ (R03458, EC 1.1.1.193). Catalysed by diaminohydroxyphosphoribosylaminopyrimidine deaminase / 5-amino-6-(5-phosphoribosylamino)uracil reductase: TAM4_1909.
4. 5-Amino-6-(5'-phospho-D-ribitylamino)uracil => 5-Amino-6-(1-D-ribitylamino)uracil. Reaction R07280. No gene is listed for this step.
5. New starting compound: D-Ribulose 5-phosphate => L-3,4-Dihydroxybutan-2-one 4-phosphate. D-Ribulose 5-phosphate <=> L-3,4-Dihydroxybutan-2-one 4-phosphate + Formate (R07281, EC 4.1.99.12). Catalysed by 3,4-dihydroxy 2-butanone 4-phosphate synthase / GTP cyclohydrolase II: TAM4_2081.
6. 5-Amino-6-(1-D-ribitylamino)uracil + L-3,4-Dihydroxybutan-2-one 4-phosphate => 6,7-Dimethyl-8-(D-ribityl)lumazine. 5-Amino-6-(1-D-ribitylamino)uracil + L-3,4-Dihydroxybutan-2-one 4-phosphate <=> 6,7-Dimethyl-8-(D-ribityl)lumazine + 2 H2O + Orthophosphate (R04457, EC 2.5.1.78). Catalysed by 6,7-dimethyl-8-ribityllumazine synthase: TAM4_2362.
7. 6,7-Dimethyl-8-(D-ribityl)lumazine => Riboflavin. 2 6,7-Dimethyl-8-(D-ribityl)lumazine <=> Riboflavin + 5-Amino-6-(1-D-ribitylamino)uracil (R00066, EC 2.5.1.9). Catalysed by riboflavin synthase: TAM4_1942.
8. Riboflavin => FMN. Reaction R00549. No gene is listed for this step.
9. FMN => FAD. Reaction R00161. No gene is listed for this step.

De novo pyrimidine biosynthesis, glutamine (+ PRPP) => UMP (module M00051, partly present)
1. L-Glutamine => Carbamoyl phosphate. Reaction R00575. No gene is listed for this step.
2. Carbamoyl phosphate => N-Carbamoyl-L-aspartate. Carbamoyl phosphate + L-Aspartate <=> Orthophosphate + N-Carbamoyl-L-aspartate (R01397, EC 2.1.3.2). Catalysed by aspartate carbamoyltransferase catalytic subunit: TAM4_188; aspartate carbamoyltransferase regulatory subunit: TAM4_2425.
3. N-Carbamoyl-L-aspartate => (S)-Dihydroorotate. (S)-Dihydroorotate + H2O <=> N-Carbamoyl-L-aspartate (R01993, EC 3.5.2.3). Catalysed by dihydroorotase: TAM4_1240.
4. (S)-Dihydroorotate => Orotate. (S)-Dihydroorotate + NAD+ <=> Orotate + H+ + NADH (R01869, EC 1.3.1.14). Catalysed by dihydroorotate dehydrogenase electron transfer subunit: TAM4_1247; dihydroorotate dehydrogenase (NAD+) catalytic subunit: TAM4_1200.
5. Orotate + 5-Phospho-alpha-D-ribose 1-diphosphate => Orotidine 5'-phosphate. Orotidine 5'-phosphate + Diphosphate <=> Orotate + 5-Phospho-alpha-D-ribose 1-diphosphate (R01870, EC 2.4.2.10). Catalysed by orotate phosphoribosyltransferase: TAM4_384.
6. Orotidine 5'-phosphate => UMP. Orotidine 5'-phosphate <=> UMP + CO2 (R00965, EC 4.1.1.23). Catalysed by orotidine-5'-phosphate decarboxylase: TAM4_217.

Cobalamin biosynthesis, cobyrinate a,c-diamide => cobalamin (module M00122, partly present)
1. Cob(II)yrinate a,c diamide => Adenosyl cobyrinate a,c diamide. 2 ATP + 2 Cob(II)yrinate a,c diamide + [Reduced NADPH---hemoprotein reductase] <=> 2 Triphosphate + 2 Adenosyl cobyrinate a,c diamide + [Oxidized NADPH---hemoprotein reductase] (R12184, EC 2.5.1.17). Catalysed by cob(I)alamin adenosyltransferase: TAM4_1930; cob(I)alamin adenosyltransferase: TAM4_1246.
2. Adenosyl cobyrinate a,c diamide => Adenosyl cobyrinate hexaamide. Adenosyl cobyrinate a,c diamide + 4 L-Glutamine + 4 ATP + 4 H2O <=> Adenosyl cobyrinate hexaamide + 4 L-Glutamate + 4 Orthophosphate + 4 ADP (R05225, EC 6.3.5.10). Catalysed by adenosylcobyric acid synthase: TAM4_683.
3. Adenosyl cobyrinate hexaamide => Adenosyl cobinamide. ATP + Adenosyl cobyrinate hexaamide + (R)-1-Aminopropan-2-ol <=> ADP + Orthophosphate + Adenosyl cobinamide (R07302, EC 6.3.1.10). Catalysed by adenosylcobinamide-phosphate synthase: TAM4_688.
4. Adenosyl cobinamide => Adenosyl cobinamide phosphate. Reaction R05221 or R06558. No gene is listed for this step.
- Alternative to steps 3-4: Adenosyl cobyrinate hexaamide => Adenosyl cobinamide phosphate. Adenosyl cobyrinate hexaamide + D-1-Aminopropan-2-ol O-phosphate + ATP <=> Adenosyl cobinamide phosphate + ADP + Orthophosphate (R06529, EC 6.3.1.10). Catalysed by adenosylcobinamide-phosphate synthase: TAM4_688.
5. Adenosyl cobinamide phosphate => Adenosine-GDP-cobinamide. Reaction R05222. No gene is listed for this step.
6. New starting compound: Dimethylbenzimidazole => N1-(5-Phospho-alpha-D-ribosyl)-5,6-dimethylbenzimidazole. Reaction R04148. No gene is listed for this step.
7. N1-(5-Phospho-alpha-D-ribosyl)-5,6-dimethylbenzimidazole => alpha-Ribazole. Reaction R04594. No gene is listed for this step.
8. Adenosine-GDP-cobinamide + alpha-Ribazole => Cobamide coenzyme. Cobamide coenzyme + GMP <=> Adenosine-GDP-cobinamide + alpha-Ribazole (R05223, EC 2.7.8.26). Catalysed by adenosylcobinamide-GDP ribazoletransferase: TAM4_434.

NAD biosynthesis, aspartate => quinolinate => NAD (module M00115, partly present)
1. L-Aspartate => Iminoaspartate. L-Aspartate + Oxygen <=> Iminoaspartate + Hydrogen peroxide (R00481, EC 1.4.3.16). Catalysed by L-aspartate oxidase: TAM4_544.
2. Iminoaspartate => Quinolinate. Quinolinate + 2 H2O + Orthophosphate <=> Iminoaspartate + Glycerone phosphate (R04292, EC 2.5.1.72). Catalysed by quinolinate synthase: TAM4_756.
3. Quinolinate => Nicotinate D-ribonucleotide. Nicotinate D-ribonucleotide + Diphosphate + CO2 <=> Quinolinate + 5-Phospho-alpha-D-ribose 1-diphosphate (R03348, EC 2.4.2.19). Catalysed by nicotinate-nucleotide pyrophosphorylase (carboxylating): TAM4_790.
4. Nicotinate D-ribonucleotide => Deamino-NAD+. Reaction R03005. No gene is listed for this step.
5. Deamino-NAD+ => NAD+. ATP + Deamino-NAD+ + Ammonia <=> AMP + Diphosphate + NAD+ (R00189, EC 6.3.1.5). Catalysed by NAD+ synthase: TAM4_1434.

Further reactions
- L-Glutamate => L-Glutamyl-tRNA(Glu). tRNA(Glu) + L-Glutamate + ATP <=> L-Glutamyl-tRNA(Glu) + Diphosphate + AMP (R05578, EC 6.1.1.17). Catalysed by glutamyl-tRNA synthetase: TAM4_1822.
- Protoporphyrinogen IX => Protoporphyrin. Protoporphyrinogen IX + 3 Quinone <=> Protoporphyrin + 3 Hydroquinone (R09489, EC 1.3.5.3). Catalysed by menaquinone-dependent protoporphyrinogen oxidase: TAM4_2076.
- Protoporphyrin => Heme. Protoporphyrin + Fe2+ <=> Heme + 2 H+ (R00310, EC 4.98.1.1). Catalysed by protoporphyrin/coproporphyrin ferrochelatase: TAM4_2206.
- 3-Ketoglutaryl-[acp] methyl ester => 3-Hydroxyglutaryl-[acp] methyl ester. 3-Ketoglutaryl-[acp] methyl ester + NADPH + H+ <=> 3-Hydroxyglutaryl-[acp] methyl ester + NADP+ (R10116, EC 1.1.1.100). Catalysed by 3-oxoacyl-[acyl-carrier protein] reductase: TAM4_2165, TAM4_537.
- 3-Ketopimeloyl-[acp] methyl ester => 3-Hydroxypimeloyl-[acp] methyl ester. 3-Ketopimeloyl-[acp] methyl ester + NADPH + H+ <=> 3-Hydroxypimeloyl-[acp] methyl ester + NADP+ (R10120, EC 1.1.1.100). Catalysed by 3-oxoacyl-[acyl-carrier protein] reductase: TAM4_2165, TAM4_537.
- Adenylyl-[sulfur-carrier protein] => Thiocarboxy-[sulfur-carrier protein]. [Enzyme]-S-sulfanylcysteine + Adenylyl-[sulfur-carrier protein] + Reduced acceptor <=> AMP + Thiocarboxy-[sulfur-carrier protein] + [Enzyme]-cysteine + Acceptor (R07461, EC 2.8.1.4). Catalysed by tRNA uracil 4-sulfurtransferase: TAM4_1529, TAM4_1726.
- Thiamin monophosphate => Thiamin diphosphate. ATP + Thiamin monophosphate <=> ADP + Thiamin diphosphate (R00617, EC 2.7.4.16). Catalysed by thiamine-monophosphate kinase: TAM4_510.
- Demethylmenaquinol => Menaquinol. Demethylmenaquinol + S-Adenosyl-L-methionine <=> Menaquinol + S-Adenosyl-L-homocysteine (R09736, EC 2.1.1.163). Catalysed by demethylmenaquinone methyltransferase / 2-methoxy-6-polyprenyl-1,4-benzoquinol methylase: TAM4_2017.
- 4-Hydroxybenzoate + all-trans-Polyprenyl diphosphate => 4-Hydroxy-3-polyprenylbenzoate. all-trans-Polyprenyl diphosphate + 4-Hydroxybenzoate <=> 4-Hydroxy-3-polyprenylbenzoate + Diphosphate (R05000, EC 2.5.1.39). Catalysed by 4-hydroxybenzoate polyprenyltransferase: TAM4_2363.
- 4-Hydroxy-3-polyprenylbenzoate => 2-Polyprenylphenol. 2-Polyprenylphenol + CO2 <=> 4-Hydroxy-3-polyprenylbenzoate (R04985, EC 4.1.1.98). Catalysed by 4-hydroxy-3-polyprenylbenzoate decarboxylase: TAM4_1993; flavin prenyltransferase: TAM4_2025.
- 2-Methoxy-6-all-trans-polyprenyl-1,4-benzoquinol => 5-Methoxy-2-methyl-3-(all-trans-polyprenyl)benzene-1,4-diol. S-Adenosyl-L-methionine + 2-Methoxy-6-all-trans-polyprenyl-1,4-benzoquinol <=> S-Adenosyl-L-homocysteine + 5-Methoxy-2-methyl-3-(all-trans-polyprenyl)benzene-1,4-diol (R09737, EC 2.1.1.201). Catalysed by demethylmenaquinone methyltransferase / 2-methoxy-6-polyprenyl-1,4-benzoquinol methylase: TAM4_2017.
- Coproporphyrin III => Fe-coproporphyrin III. Fe-coproporphyrin III + 2 H+ <=> Coproporphyrin III + Fe2+ (R11329, EC 4.99.1.9). Catalysed by protoporphyrin/coproporphyrin ferrochelatase: TAM4_2206.
- D-Mannose 1-phosphate => GDP-mannose. GTP + D-Mannose 1-phosphate <=> Diphosphate + GDP-mannose (R00885, EC 2.7.7.13). Catalysed by mannose-1-phosphate guanylyltransferase: TAM4_2212, TAM4_860.
- 6-(Hydroxymethyl)-7,8-dihydropterin => Dihydropteroate. 6-(Hydroxymethyl)-7,8-dihydropterin + 4-Aminobenzoate <=> Dihydropteroate + H2O (R03066, EC 2.5.1.15). Catalysed by dihydropteroate synthase: TAM4_1536.
- 6-Hydroxymethyl-7,8-dihydropterin diphosphate => Dihydropteroate. 6-Hydroxymethyl-7,8-dihydropterin diphosphate + 4-Aminobenzoate <=> Diphosphate + Dihydropteroate (R03067, EC 2.5.1.15). Catalysed by dihydropteroate synthase: TAM4_1536.
- D-Glucose 1-phosphate => UDP-glucose. UTP + D-Glucose 1-phosphate <=> Diphosphate + UDP-glucose (R00289, EC 2.7.7.9). Catalysed by UTP--glucose-1-phosphate uridylyltransferase: TAM4_151.
- UDP-glucose => UDP-glucuronate. UDP-glucose + H2O + 2 NAD+ <=> UDP-glucuronate + 2 NADH + 2 H+ (R00286, EC 1.1.1.22). Catalysed by UDPglucose 6-dehydrogenase: TAM4_218.
- L-Tyrosine => Tyramine. L-Tyrosine <=> Tyramine + CO2 (R00736, EC 4.1.1.25). Catalysed by tyrosine decarboxylase / aspartate 1-decarboxylase: TAM4_357.
- L-Aspartate => beta-Alanine. L-Aspartate <=> beta-Alanine + CO2 (R00489, EC 4.1.1.11). Catalysed by tyrosine decarboxylase / aspartate 1-decarboxylase: TAM4_357.
- Dephospho-CoA => CoA. ATP + Dephospho-CoA <=> ADP + CoA (R00130, EC 2.7.1.24). Catalysed by dephospho-CoA kinase: TAM4_34.
- Tetrahydrofolate => 5,10-Methylenetetrahydrofolate. 5,10-Methylenetetrahydrofolate + Glycine + H2O <=> Tetrahydrofolate + L-Serine (R00945, EC 2.1.2.1). Catalysed by glycine hydroxymethyltransferase: TAM4_1931.
- Fe-coproporphyrin III => Heme. Fe-coproporphyrin III + 2 S-Adenosyl-L-methionine <=> Heme + 2 CO2 + 2 5'-Deoxyadenosine + 2 L-Methionine (R12002, EC 1.3.98.6). Catalysed by AdoMet-dependent heme synthase: TAM4_2088.
- 2-Methyl-6-solanyl-1,4-benzoquinol => Plastoquinol-9. S-Adenosyl-L-methionine + 2-Methyl-6-solanyl-1,4-benzoquinol <=> S-Adenosyl-L-homocysteine + Plastoquinol-9 (R10709, EC 2.1.1.295). Catalysed by MPBQ/MSBQ methyltransferase: TAM4_1741.
- D-Ribose 5-phosphate + D-Glyceraldehyde 3-phosphate + L-Glutamine => Pyridoxal phosphate. D-Ribose 5-phosphate + D-Glyceraldehyde 3-phosphate + L-Glutamine <=> Pyridoxal phosphate + L-Glutamate + 3 H2O + Orthophosphate (R10089, EC 4.3.3.6). Catalysed by pyridoxal 5'-phosphate synthase pdxS subunit: TAM4_735; pyridoxal 5'-phosphate synthase pdxT subunit: TAM4_685.
- 2-Methyl-6-phytylquinol => 2,3-Dimethyl-5-phytylquinol. 2-Methyl-6-phytylquinol + S-Adenosyl-L-methionine <=> 2,3-Dimethyl-5-phytylquinol + S-Adenosyl-L-homocysteine (R07501, EC 2.1.1.295). Catalysed by MPBQ/MSBQ methyltransferase: TAM4_1741.
- 7,8-Dihydroneopterin 3'-triphosphate => 6-Pyruvoyltetrahydropterin. 7,8-Dihydroneopterin 3'-triphosphate <=> 6-Pyruvoyltetrahydropterin + Triphosphate (R04286, EC 4.2.3.12). Catalysed by 6-pyruvoyltetrahydropterin/6-carboxytetrahydropterin synthase: TAM4_341.
- NAD+ => NADP+. ATP + NAD+ <=> ADP + NADP+ (R00104, EC 2.7.1.23). Catalysed by NAD+ kinase: TAM4_1412.
- 6-Hydroxymethyl-7,8-dihydropterin diphosphate => N-[(7,8-Dihydropterin-6-yl)methyl]-4-(beta-D-ribofuranosyl)aniline 5'-phosphate. 6-Hydroxymethyl-7,8-dihydropterin diphosphate + 4-(beta-D-Ribofuranosyl)aniline 5'-phosphate <=> N-[(7,8-Dihydropterin-6-yl)methyl]-4-(beta-D-ribofuranosyl)aniline 5'-phosphate + Diphosphate (R10339, EC 2.5.1.105). Catalysed by 7,8-dihydropterin-6-yl-methyl-4-(beta-D-ribofuranosyl)aminobenzene 5'-phosphate synthase: TAM4_1611, TAM4_2119, TAM4_831.
- L-Methionine => S-Adenosyl-L-methionine. Orthophosphate + Diphosphate + S-Adenosyl-L-methionine <=> ATP + L-Methionine + H2O (R00177, EC 2.5.1.6). Catalysed by S-adenosylmethionine synthetase: TAM4_2471.
- Nicotinamide => Nicotinate. Nicotinamide + H2O <=> Nicotinate + Ammonia (R01268, EC 3.5.1.19). Catalysed by nicotinamidase/pyrazinamidase: TAM4_2355.
- Nicotinate => Nicotinate D-ribonucleotide. Nicotinate D-ribonucleotide + Diphosphate + ADP + Orthophosphate <=> Nicotinate + 5-Phospho-alpha-D-ribose 1-diphosphate + ATP + H2O + H+ (R01724, EC 6.3.4.21). Catalysed by nicotinate phosphoribosyltransferase: TAM4_1083.
- Cob(I)alamin => Cobamide coenzyme. ATP + Cob(I)alamin <=> Triphosphate + Cobamide coenzyme (R01492, EC 2.5.1.17). Catalysed by cob(I)alamin adenosyltransferase: TAM4_1930; cob(I)alamin adenosyltransferase: TAM4_1246.
- Octanoic acid => [Lipoyl-carrier protein E2]-N6-octanoyl-L-lysine. ATP + Octanoic acid + Lipoyl-carrier protein E2 <=> [Lipoyl-carrier protein E2]-N6-octanoyl-L-lysine + AMP + Diphosphate (R12429, EC 6.3.1.20). Catalysed by lipoate---protein ligase: TAM4_1169, TAM4_855.

Modules complete in this genome
- Adenine ribonucleotide biosynthesis, IMP => ADP,ATP (M00049)
- Pyrimidine ribonucleotide biosynthesis, UMP => UDP/UTP,CDP/CTP (M00052)
- Molybdenum cofactor biosynthesis, GTP => molybdenum cofactor (M00880)
- Coenzyme A biosynthesis, archaea, 2-oxoisovalerate => 4-phosphopantoate => CoA (M00914)
- Pyridoxal phosphate biosynthesis, R5P + glyceraldehyde-3P + glutamine => pyridoxal-P (M00916)
